SRR9222002.asm1 (Gibbons-Lab/2021_microbiome_course_data): Redox Metabolism
Organism: an organism or community that the file does not name
6 reactions and 6 genes.
The model file names no subsystems; reactions are grouped by the subsystem or pathway that their identifiers have in BiGG, VMH, KEGG or MetaCyc, so a group may be only a fragment of its pathway.

reaction | equation | compartment | EC | gene rule | PMID
ALDD1: Aldehyde dehydrogenase  formaldehyde  NAD | Formaldehyde + H2O + NAD+ → Formate + 2 H+ + NADH | cytosol | 1.2.1.46 | k141_97_121 | -
CYTBD2 | 2 H+ [cytosol] + Menaquinol 8 [cytosol] + 0.5 O2 [cytosol] → H2O [cytosol] + 2 H+ [extracellular space] + Menaquinone 8 [cytosol] | several | - | k141_54_16 and k141_54_17 | -
NMO: Nitronate Monooxygenase | Ethanolamine + Reduced FMN + O2 → Acetaldehyde + FMN C17H19N4O9P + Nitrite + 6 H+ | cytosol | - | k141_37_5 or k141_49_13 | -
SIRA2: MNXR84814 | 6 Reduced ferredoxin + 8 H+ + Sulfite → 6 Oxidized ferredoxin + 3 H2O + Hydrogen sulfide | cytosol | - | - | -
CMCBTFL | Carboxymycobactin T (R=8 carbon, final carbon is carboxyl group) [cytosol] + Iron (Fe3+) [extracellular space] → Iron(III) chelated carboxymycobactin T (R=8 carbon, final carbon is carboxyl group) [cytosol] | several | - | k141_98_9 | -
CMCBTFU | Iron(III) chelated carboxymycobactin T (R=8 carbon, final carbon is carboxyl group) → Carboxymycobactin T (R=8 carbon, final carbon is carboxyl group) + Iron (Fe3+) + H+ | cytosol | - | k141_98_9 | -

Genes: k141_97_121, k141_98_9, k141_54_16, k141_54_17, k141_37_5, k141_49_13